Alanine and aspartate metabolism in Helicobacter pylori NQ4191
Subsystem of AGORA2 Helicobacter pylori NQ4191, a genome-scale metabolic model of Helicobacter pylori NQ4191, version 2.01. It holds 10 reactions and 10 genes.
Reactions are grouped by the subsystem they have in other AGORA2 strains.

1. L-alanine dehydrogenase, EC 1.4.1.1
   L-alanine + H2O + NAD+ -> H+ + NADH + Ammonium + Pyruvate  (cytoplasm)
   Genes: 981221.3.734.peg

2. Alanine Racemase, EC 5.1.1.1
   L-alanine <-> D-alanine  (cytoplasm)
   Genes: 981221.3.588.peg

3. D-alanine--D-alanine ligase (EC 6.3.2.4)
   2 D-alanine + ATP -> ADP + D-Alanyl-D-alanine + H+ + phosphate  (cytoplasm)

4. D-Amino acid dehydrogenase, EC 1.4.99.1
   D-alanine + FAD + H2O -> FADH2 + Ammonium + Pyruvate  (cytoplasm)
   Genes: HPNQ4191_RS03060

5. Argininosuccinate Lyase, EC 4.3.2.1
   N(omega)-(L-Arginino)succinate <-> L-arginine + Fumarate  (cytoplasm)
   Genes: 981221.3.391_25.peg

6. L Aspartate ammonia ligase ADP forming, irreversible
   L-aspartate + ATP + Ammonium -> ADP + L-asparagine + H+ + phosphate  (cytoplasm)
   Genes: WP_001197186.1

7. L-Asparagine:hydroxylamine gamma-aspartyltransferase
   L-asparagine + H+ + Hydroxylamine <-> L-Aspartylhydroxamate + Ammonium  (cytoplasm)
   Genes: WP_000117439.1

8. L-Asparagine Amidohydrolase / Cyanoamino Acid Metabolism / Nitrogen Metabolism Ec:3.5.1.1 Ec:3.5.1.38
   L-asparagine + H2O -> L-aspartate + Ammonium  (cytoplasm)
   Genes: 981221.3.33_15.peg

9. L-aspartase, EC 4.3.1.1
   L-aspartate -> Fumarate + Ammonium  (cytoplasm)
   Genes: HPNQ4191_RS01090 or WP_001217501.1

10. Aspartate Transaminase, EC 2.6.1.1
   2-Oxoglutarate + L-aspartate <-> L-glutamate + Oxaloacetate  (cytoplasm)
   Genes: 981221.3.261.peg

Genes: 981221.3.734.peg, 981221.3.588.peg, 981221.3.391_25.peg, WP_001197186.1, HPNQ4191_RS01090, WP_001217501.1, 981221.3.261.peg, HPNQ4191_RS03060, WP_000117439.1, 981221.3.33_15.peg